One subsystem of Path2Models BMID000000141768, a genome-scale metabolic model of Prevotella melaninogenica (strain ATCC 25845 / DSM 7089 / JCM 6325 / VPI 2381 / B282): 1 reaction and 3 genes.
The model assigns no subsystems; reactions are grouped by the KEGG pathway of their KEGG reaction, so a group may be only a fragment of its pathway. Arrows are two-way because the pipeline did not curate directions.

1. L-tyrosine:2-oxoglutarate aminotransferase, EC 2.6.1.1, 2.6.1.5, 2.6.1.57, 2.6.1.9
   2-oxoglutarate + L-tyrosine zwitterion <=> 3-(4-hydroxyphenyl)pyruvate + L-glutamate  (intracellular)
   Genes: HMPREF0659_RS02065 [HMPREF0659_A5403] or HMPREF0659_RS09035 [HMPREF0659_A6793] or hisC [HMPREF0659_A6790]

Subsystem: Novobiocin biosynthesis